Cardiolipin Biosynthesis CL(8:0/i-16:0/i-16:0/25:0) (SMP0567198)

Organism: Bos taurus
Category: Metabolite Pathway / Metabolic
Propagated by homology from SMP0438205

Reactions among these elements
1. Dihydroxyacetone phosphate + NADH => Glycerol 3-phosphate + NAD; enzyme: Glycerol-3-phosphate dehydrogenase [NAD(+)], cytoplasmic (GPD1)
2. Octanoyl-CoA + Glycerol 3-phosphate => Coenzyme A + LysoPA(8:0/0:0); enzyme: Glycerol-3-phosphate acyltransferase (GNPAT)
3. LysoPA(8:0/0:0) + Isohexadecanoyl-CoA => Coenzyme A + PA(8:0/i-16:0); enzyme: 1-Acyl-sn-glycerol-3-phosphate acyltransferase epsilon

Proteins
Glycerol-3-phosphate dehydrogenase [NAD(+)], cytoplasmic (GPD1, Q5EA88); Glycerol-3-phosphate dehydrogenase [NAD(+)], cytoplasmic (GPD1, Q2HJE6); Phosphatidate cytidylyltransferase 2 (CDS2, A0JNC1); CDP-diacylglycerol--glycerol-3-phosphate 3-phosphatidyltransferase, mitochondrial (PGS1, Q2KJ28); Glycerol-3-phosphate acyltransferase; 1-Acyl-sn-glycerol-3-phosphate acyltransferase epsilon; Phosphatidylglycerophosphatase and protein-tyrosine phosphatase 1; Cardiolipin synthase

Genes in the diagram
GPAM, AGPAT4, PTPMT1, CRLS1

Metabolites
Coenzyme A; Cytidine monophosphate; Cytidine triphosphate; Dihydroxyacetone phosphate; Glycerol 3-phosphate; Hydrogen Ion; Isohexadecanoyl-CoA; LysoPA(8:0/0:0); NAD; NADH; Octanoyl-CoA; PA(8:0/i-16:0); PG(16:0/16:0); Phosphate; Pyrophosphate; Water

Description
Cardiolipin (CL) is an important component of the inner mitochondrial membrane where it constitutes about 20% of the total lipid composition. It is essential for the optimal function of numerous enzymes that are involved in mitochondrial energy metabolism (Wikipedia). Cardiolipin biosynthesis occurs mainly in the mitochondria, but there also exists an alternative synthesis route for CDP-diacylglycerol that takes place in the endoplasmic reticulum. This second route may supplement this pathway. All membrane-localized enzymes are coloured dark green in the image. First, dihydroxyacetone phosphate (or glycerone phosphate) from glycolysis is used by the cytosolic enzyme glycerol-3-phosphate dehydrogenase [NAD(+)] to synthesize sn-glycerol 3-phosphate. Second, the mitochondrial outer membrane enzyme glycerol-3-phosphate acyltransferase esterifies an acyl-group to the sn-1 position of sn-glycerol 3-phosphate to form 1-acyl-sn-glycerol 3-phosphate (lysophosphatidic acid or LPA). Third, the enzyme 1-acyl-sn-glycerol-3-phosphate acyltransferase converts LPA into phosphatidic acid (PA or 1,2-diacyl-sn-glycerol 3-phosphate) by esterifying an acyl-group to the sn-2 position of the glycerol backbone. PA is then transferred to the inner mitochondrial membrane to continue cardiolipin synthesis. Fourth, magnesium-dependent phosphatidate cytidylyltransferase catalyzes the conversion of PA into CDP-diacylglycerol. Fifth, CDP-diacylglycerol--glycerol-3-phosphate 3-phosphatidyltransferase synthesizes phosphatidylglycerophosphate (PGP). Sixth, phosphatidylglycerophosphatase and protein-tyrosine phosphatase dephosphorylates PGP to form phosphatidylglycerol (PG). Last, cardiolipin synthase catalyzes the synthesis of cardiolipin by transferring a phosphatidyl group from a second CDP-diacylglycerol to PG. It requires a divalent metal cation cofactor.

References
PMID 16305752, PMID 16276094, PMID 19393038